Fructose and mannose metabolism in Streptococcus gallolyticus UCN34
Subsystem of AGORA2 Streptococcus gallolyticus UCN34, a genome-scale metabolic model of Streptococcus gallolyticus UCN34, version 2.01. It holds 13 reactions and 23 genes.

1. Fucokinase, EC 2.7.1.52
   ATP + L-fucose -> ADP + L-Fucose 1-phosphate + proton  (cytosol)
   Genes: WP_012962092.1 or GALLO_RS06885

2. mannitol-1-phosphate 5-dehydrogenase, EC 1.1.1.17
   D-Mannitol 1-phosphate + Nicotinamide adenine dinucleotide <-> D-Fructose 6-phosphate + proton + Nicotinamide adenine dinucleotide - reduced  (cytosol)
   Genes: (WP_012961913.1 or GALLO_RS05270) or (GALLO_RS05270 or WP_012961913.1)

3. ITP:D-fructose-6-phosphate 1-phosphotransferase
   D-Fructose 6-phosphate + ITP(3-) <-> D-Fructose 1,6-bisphosphate + proton + IDP(3-)  (cytosol)
   Genes: GALLO_RS02905

4. Mannose-6-Phosphate Isomerase, EC 5.3.1.8
   D-Mannose 6-phosphate <-> D-Fructose 6-phosphate  (cytosol)
   Genes: GALLO_RS00965 or manA [WP_009853295.1]

5. UTP:D-Fructose-6-Phosphate 1-Phosphotransferase
   D-Fructose 6-phosphate + UTP -> D-Fructose 1,6-bisphosphate + proton + UDP  (cytosol)
   Genes: GALLO_RS02905

6. Alpha-galactosidase (EC 3.2.1.22)
   Water + mannotriose (beta-1,4) <-> D-Galactose + Melibiose  (cytosol)
   Genes: WP_012961355.1 or FOC63_RS05115 [WP_009853327.1] or GALLO_RS01010 or GALLO_RS01130

7. salicylaldehyde:NAD+ oxidoreductase
   Water + Nicotinamide adenine dinucleotide + Salicylaldehyde <-> 2 proton + Nicotinamide adenine dinucleotide - reduced + Salicylic acid, o-Hydroxybenzoic acid  (cytosol)
   Genes: FOC63_RS09875 [WP_009854221.1] or GALLO_RS05860

8. xylose isomerase, EC 5.3.1.5
   D-glucose <-> D-Fructose  (cytosol)
   Genes: FOC63_RS09755 [WP_009854197.1] or (FOC63_RS03175 [WP_009855085.1] or GALLO_RS10755)

9. Hexokinase (D-Fructose:ATP), EC 2.7.1.1, 2.7.1.4
   ATP + D-Fructose -> ADP + D-Fructose 6-phosphate + proton  (cytosol)
   Genes: scrK [WP_012962450.1] or GALLO_RS09720

10. Ketohexokinase, EC 2.7.1.3
   ATP + D-Fructose -> ADP + D-Fructose 1-phosphate + proton  (cytosol)
   Genes: GALLO_RS05990

11. D-Fructose 1-Phosphate D-Glyceraldehyde-3-Phosphate-Lyase, EC 4.1.2.13
   D-Fructose 1-phosphate <-> Dihydroxyacetone phosphate + D-Glyceraldehyde  (cytosol)
   Genes: GALLO_RS01540

12. Triokinase, EC 2.7.1.28
   ATP + D-Glyceraldehyde -> ADP + Glyceraldehyde 3-phosphate + proton  (cytosol)
   Genes: WP_012962185.1 or GALLO_RS07585 or GALLO_RS08555

13. UTP:D-Tagatose 6-phosphate 1-phosphotransferase
   D-Tagatose 6-phosphate + UTP <-> proton + D-Tagatose 1,6-biphosphate + UDP  (cytosol)
   Genes: GALLO_RS02905